Pyruvate metabolism in Uncultured methanogenic archaeon RC-I
Subsystem of Path2Models BMID000000140706, a genome-scale metabolic model of Uncultured methanogenic archaeon RC-I. It holds 22 reactions and 59 genes.
The model assigns no subsystems; reactions are grouped by the KEGG pathway of their KEGG reaction, so a group may be only a fragment of its pathway. Arrows are two-way because the pipeline did not curate directions.

1. (S)-malate hydro-lyase (fumarate-forming), EC 4.2.1.2
   H2O + fumarate(2-) <-> (S)-malate  (intracellular)
   Genes: RCI_RS05345 [RCIX2056] or RCI_RS05340 [RCIX2057] or MetaCyc_GH5P_937_MONOMER or MetaCyc_GH5P_938_MONOMER

2. (S)-malate:NAD+ oxidoreductase, EC 1.1.1.299, 1.1.1.37, 1.1.1.38
   H(+) + NADH(2-) + oxaloacetate <-> NAD(+) + (S)-malate  (intracellular)

3. enzyme N6-(dihydrolipoyl)lysine:NAD+ oxidoreductase, EC 1.8.1.4
   H(+) + NADH(2-) + Enzyme N6-(lipoyl)lysine <-> dihydrolipoylprotein + NAD(+)  (intracellular)
   Genes: RCI_RS12990 [RCIX79] or RCI_RS01960 [RRC122] or RCI_RS07410 [RCIX1497] or RCI_RS01955 [RRC124] or RCI_RS01950 [RRC126] or pdhA [RRC128] or RCI_RS11370 [RCIX486] or RCI_RS11365 [RCIX488] or RCI_RS11360 [RCIX489] or porB [RCIX490] or RCI_RS02020 [RRC106] or RCI_RS02015 [RRC107] or RCI_RS02010 [RRC109] or RCI_RS02005 [RRC110]

4. acetyl-CoA:enzyme N6-(dihydrolipoyl)lysine S-acetyltransferase, EC 2.3.1.12
   dihydrolipoylprotein + acetyl-CoA(4-) <-> CoA + [Dihydrolipoyllysine-residue acetyltransferase] S-acetyldihydrolipoyllysine  (intracellular)
   Genes: RCI_RS01955 [RRC124] or RCI_RS07410 [RCIX1497] or RCI_RS12990 [RCIX79] or RCI_RS01960 [RRC122] or RCI_RS01950 [RRC126] or pdhA [RRC128] or RCI_RS11370 [RCIX486] or RCI_RS11365 [RCIX488] or RCI_RS11360 [RCIX489] or porB [RCIX490] or RCI_RS02020 [RRC106] or RCI_RS02015 [RRC107] or RCI_RS02010 [RRC109] or RCI_RS02005 [RRC110]

5. R03270, EC 1.2.4.1
   H(+) + [Dihydrolipoyllysine-residue acetyltransferase] S-acetyldihydrolipoyllysine + Thiamine diphosphate <-> 2-Hydroxyethyl-ThPP + Enzyme N6-(lipoyl)lysine  (intracellular)
   Genes: RCI_RS01950 [RRC126] or pdhA [RRC128] or RCI_RS07410 [RCIX1497] or RCI_RS12990 [RCIX79] or RCI_RS01960 [RRC122] or RCI_RS01955 [RRC124] or RCI_RS11370 [RCIX486] or RCI_RS11365 [RCIX488] or RCI_RS11360 [RCIX489] or porB [RCIX490] or RCI_RS02020 [RRC106] or RCI_RS02015 [RRC107] or RCI_RS02010 [RRC109] or RCI_RS02005 [RRC110]

6. pyruvate:thiamin diphosphate acetaldehydetransferase (decarboxylating), EC 1.2.4.1, 2.2.1.6, 4.1.1.1
   H(+) + H(+) + pyruvate + Thiamine diphosphate <-> CO(2) + 2-Hydroxyethyl-ThPP  (intracellular)
   Genes: RCI_RS07410 [RCIX1497] or RCI_RS01950 [RRC126] or pdhA [RRC128] or ilvN [LRC533] or ilvB [LRC534] or RCI_RS12990 [RCIX79] or RCI_RS01960 [RRC122] or RCI_RS01955 [RRC124] or RCI_RS11370 [RCIX486] or RCI_RS11365 [RCIX488] or RCI_RS11360 [RCIX489] or porB [RCIX490] or RCI_RS02020 [RRC106] or RCI_RS02015 [RRC107] or RCI_RS02010 [RRC109] or RCI_RS02005 [RRC110] or MetaCyc_GH5P_331_MONOMER or MetaCyc_GH5P_332_MONOMER

7. pyruvate:ferredoxin 2-oxidoreductase (CoA-acetylating), EC 1.2.7.-, 1.2.7.1
   H(+) + CO(2) + reduced ferredoxin + acetyl-CoA(4-) <-> CoA + oxidized ferredoxin + pyruvate  (intracellular)
   Genes: RCI_RS11370 [RCIX486] or RCI_RS11365 [RCIX488] or RCI_RS11360 [RCIX489] or porB [RCIX490] or RCI_RS02020 [RRC106] or RCI_RS02015 [RRC107] or RCI_RS02010 [RRC109] or RCI_RS02005 [RRC110] or RCI_RS12990 [RCIX79] or RCI_RS01960 [RRC122] or RCI_RS01955 [RRC124] or RCI_RS01950 [RRC126] or pdhA [RRC128] or MetaCyc_GH5P_343_MONOMER or MetaCyc_GH5P_344_MONOMER or MetaCyc_GH5P_345_MONOMER or MetaCyc_GH5P_346_MONOMER or MetaCyc_GH5P_2107_MONOMER or MetaCyc_GH5P_2108_MONOMER or MetaCyc_GH5P_2109_MONOMER or MetaCyc_GH5P_2110_MONOMER

8. ATP:pyruvate 2-O-phosphotransferase, EC 2.7.1.40
   pyruvate + ATP <-> H(+) + ADP + phosphoenolpyruvate  (intracellular)
   Genes: pyk [LRC283] or ndk [LRC143] or RCI_RS08625 [RCIX1188] or ppsA [RCIX1540] or MetaCyc_GH5P_2655_MONOMER

9. ATP:pyruvate,water phosphotransferase, EC 2.7.9.2
   H2O + pyruvate + ATP <-> 2 H(+) + AMP + phosphoenolpyruvate + phosphate  (intracellular)
   Genes: RCI_RS08625 [RCIX1188] or ppsA [RCIX1540] or pyk [LRC283] or MetaCyc_GH5P_1324_MONOMER or MetaCyc_GH5P_1595_MONOMER

10. NTP:pyruvate O2-phosphotransferase, EC 2.7.1.40
   pyruvate + ribonucleoside triphosphate <-> ribonucleoside diphosphate + phosphoenolpyruvate  (intracellular)
   Genes: pyk [LRC283] or RCI_RS08625 [RCIX1188] or ppsA [RCIX1540]

11. Pyruvate:carbon-dioxide ligase (ADP-forming), EC 6.4.1.1
   pyruvate + ATP + bicarbonate <-> H(+) + oxaloacetate + ADP + phosphate  (intracellular)
   Genes: oadA [RCIX749] or accC [RCIX750] or MetaCyc_GH5P_1913_MONOMER

12. oxaloacetate carboxy-lyase (pyruvate-forming), EC 1.1.1.38, 1.1.1.40, 4.1.1.-, 4.1.1.3
   H(+) + oxaloacetate <-> CO(2) + pyruvate  (intracellular)
   Genes: oadA [RCIX749] or accC [RCIX750] or MetaCyc_GH5P_1914_MONOMER

13. Acetyl-CoA:formate C-acetyltransferase, EC 1.97.1.4, 2.3.1.54
   CoA + pyruvate <-> acetyl-CoA(4-) + formate  (intracellular)
   Genes: RCI_RS11370 [RCIX486] or RCI_RS11365 [RCIX488] or RCI_RS11360 [RCIX489] or porB [RCIX490] or RCI_RS12990 [RCIX79] or RCI_RS02020 [RRC106] or RCI_RS02015 [RRC107] or RCI_RS02010 [RRC109] or RCI_RS02005 [RRC110] or RCI_RS01960 [RRC122] or RCI_RS01955 [RRC124] or RCI_RS01950 [RRC126] or pdhA [RRC128]

14. Acetate:CoA ligase (ADP-forming), EC 6.2.1.13
   CoA + acetate + ATP <-> acetyl-CoA(4-) + ADP + phosphate  (intracellular)
   Genes: RCI_RS06405 [RCIX1773] or RCI_RS06400 [RCIX1774] or acsA [RCIX1692] or RCI_RS01605 [RRC211] or MetaCyc_GH5P_1150_MONOMER or MetaCyc_GH5P_1151_MONOMER or MetaCyc_GH5P_1856_MONOMER

15. Acetyl-CoA:acetyl-CoA C-acetyltransferase, EC 2.3.1.16, 2.3.1.9
   CoA + acetoacetyl-CoA(4-) <-> 2 acetyl-CoA(4-)  (intracellular)
   Genes: RCI_RS12705 [RCIX150]

16. acetyl-CoA:3-methyl-2-oxobutanoate C-acetyltransferase (thioester-hydrolysing, carboxymethyl-forming), EC 2.3.3.13, 4.1.3.12
   H2O + acetyl-CoA(4-) + 3-methyl-2-oxobutanoate <-> H(+) + CoA + (2S)-2-isopropylmalate(2-)  (intracellular)
   Genes: RCI_RS06330 [RCIX1793] or RCI_RS10640 [RCIX673] or MetaCyc_GH5P_455_MONOMER or MetaCyc_GH5P_1136_MONOMER or MetaCyc_GH5P_1968_MONOMER or MetaCyc_GH5P_2452_MONOMER

17. acetyl-CoA:2-oxoglutarate C-acetyltransferase (thioester-hydrolysing, carboxymethyl forming), EC 2.3.3.14, 4.1.3.21
   H2O + 2-oxoglutarate + acetyl-CoA(4-) <-> H(+) + (2R)-homocitrate + CoA  (intracellular)
   Genes: RCI_RS02935 [RCIX2647]

18. acetyl adenylate:CoA acetyltransferase, EC 6.2.1.1
   H(+) + AMP + acetyl-CoA(4-) <-> CoA + acetyl AMP  (intracellular)
   Genes: acsA [RCIX1692] or RCI_RS01605 [RRC211]

19. ATP:acetate adenylyltransferase, EC 6.2.1.1
   H(+) + acetate + ATP <-> diphosphate(3-) + acetyl AMP  (intracellular)
   Genes: acsA [RCIX1692] or RCI_RS01605 [RRC211]

20. (R)-S-Lactoylglutathione hydrolase, EC 3.1.2.6
   H(+) + (R)-lactate + glutathione <-> (R)-S-lactoylglutathionate(1-) + H2O  (intracellular)
   Genes: RCI_RS02535 [RCIX2738]

21. (R)-S-Lactoylglutathione methylglyoxal-lyase (isomerizing), EC 4.4.1.5
   methylglyoxal + glutathione <-> (R)-S-lactoylglutathionate(1-)  (intracellular)
   Genes: MetaCyc_GH5P_1897_MONOMER

22. Acetyl phosphate phosphohydrolase, EC 3.6.1.7
   H2O + acetyl phosphate(2-) <-> H(+) + acetate + phosphate  (intracellular)
   Genes: RCI_RS11135 [RCIX552]

Genes: RCI_RS06405, RCI_RS06400, acsA, RCI_RS01605, MetaCyc_GH5P_1150_MONOMER, MetaCyc_GH5P_1151_MONOMER, MetaCyc_GH5P_1856_MONOMER, RCI_RS07410, RCI_RS01950, pdhA, ilvN, ilvB, RCI_RS12990, RCI_RS01960, RCI_RS01955, RCI_RS11370, RCI_RS11365, RCI_RS11360, porB, RCI_RS02020, RCI_RS02015, RCI_RS02010, RCI_RS02005, MetaCyc_GH5P_331_MONOMER, MetaCyc_GH5P_332_MONOMER, pyk, ndk, RCI_RS08625, ppsA, MetaCyc_GH5P_2655_MONOMER, MetaCyc_GH5P_343_MONOMER, MetaCyc_GH5P_344_MONOMER, MetaCyc_GH5P_345_MONOMER, MetaCyc_GH5P_346_MONOMER, MetaCyc_GH5P_2107_MONOMER, MetaCyc_GH5P_2108_MONOMER, MetaCyc_GH5P_2109_MONOMER, MetaCyc_GH5P_2110_MONOMER, RCI_RS05345, RCI_RS05340, MetaCyc_GH5P_937_MONOMER, MetaCyc_GH5P_938_MONOMER, oadA, accC, MetaCyc_GH5P_1913_MONOMER, RCI_RS12705, RCI_RS06330, RCI_RS10640, MetaCyc_GH5P_455_MONOMER, MetaCyc_GH5P_1136_MONOMER, MetaCyc_GH5P_1968_MONOMER, MetaCyc_GH5P_2452_MONOMER, RCI_RS02935, MetaCyc_GH5P_1324_MONOMER, MetaCyc_GH5P_1595_MONOMER, RCI_RS02535, RCI_RS11135, MetaCyc_GH5P_1914_MONOMER, MetaCyc_GH5P_1897_MONOMER